Pathway: Tyrosine metabolism - Cryptococcus deneoformans B-3501A
KEGG pathway cnb00350
Organism: Cryptococcus deneoformans B-3501A (Eukaryotes > Fungi > Basidiomycetes > Tremellomycetes)
The steps and any description are KEGG's general ones. This genome's genes are matched to them by orthology.
Class: Metabolism > Amino acid metabolism

Reactions:
L-Tyrosine <=> 3-(4-Hydroxyphenyl)pyruvate. L-Tyrosine + 2-Oxoglutarate <=> 3-(4-Hydroxyphenyl)pyruvate + L-Glutamate (R00734, EC 2.6.1.1, 2.6.1.5, 2.6.1.57, 2.6.1.9). Catalysed by histidinol-phosphate aminotransferase: CNBB2670; aromatic amino acid aminotransferase I / 2-aminoadipate transaminase: CNBF0280, CNBB2510, CNBB2710; aspartate aminotransferase, mitochondrial: CNBM0840, CNBE1690, CNBM0360.
3,4-Dihydroxy-L-phenylalanine => Dopamine. 3,4-Dihydroxy-L-phenylalanine <=> Dopamine + CO2 (R02080, EC 4.1.1.28). Catalysed by aromatic-L-amino-acid/L-tryptophan decarboxylase: CNBD5350.
L-Tyrosine => Tyramine. L-Tyrosine <=> Tyramine + CO2 (R00736, EC 4.1.1.28). Catalysed by aromatic-L-amino-acid/L-tryptophan decarboxylase: CNBD5350.
Tyramine => 4-Hydroxyphenylacetaldehyde. Tyramine + H2O + Oxygen <=> 4-Hydroxyphenylacetaldehyde + Ammonia + Hydrogen peroxide (R02382, EC 1.4.3.21, 1.4.3.4). Catalysed by monoamine oxidase: CNBI0930; primary-amine oxidase: CNBG3680.
3-Fumarylpyruvate => Pyruvate + Fumarate. 3-Fumarylpyruvate + H2O <=> Fumarate + Pyruvate (R01085, EC 3.7.1.5). Catalysed by acylpyruvate hydrolase: CNBJ2250.
2,4-Dihydroxyhept-2-enedioate => Succinate semialdehyde. Succinate semialdehyde + Pyruvate <=> 2,4-Dihydroxyhept-2-enedioate (R01647, EC 4.1.2.52). Catalysed by 4-hydroxy-2-oxoheptanedioate aldolase: CNBA0240, CNBD4290, CNBC4470, CNBK2650, CNBE5340.
Succinate semialdehyde => Succinate. Succinate semialdehyde + NAD+ + H2O <=> Succinate + NADH + H+ (R00713, EC 1.2.1.16). Catalysed by succinate-semialdehyde dehydrogenase / glutarate-semialdehyde dehydrogenase: CNBH0860, CNBD4750.
Succinate semialdehyde => Succinate. Succinate semialdehyde + NADP+ + H2O <=> Succinate + NADPH + H+ (R00714, EC 1.2.1.16, 1.2.1.79). Catalysed by succinate-semialdehyde dehydrogenase / glutarate-semialdehyde dehydrogenase: CNBH0860, CNBD4750.
Dopamine => 3,4-Dihydroxyphenylacetaldehyde. Dopamine + H2O + Oxygen <=> 3,4-Dihydroxyphenylacetaldehyde + Ammonia + Hydrogen peroxide (R04300, EC 1.4.3.21, 1.4.3.4). Catalysed by monoamine oxidase: CNBI0930; primary-amine oxidase: CNBG3680.
3-Methoxytyramine => 3-Methoxy-4-hydroxyphenylacetaldehyde. 3-Methoxytyramine + H2O + Oxygen <=> 3-Methoxy-4-hydroxyphenylacetaldehyde + Hydrogen peroxide + Ammonia (R04890, EC 1.4.3.4). Catalysed by monoamine oxidase: CNBI0930.
L-Noradrenaline => 3,4-Dihydroxymandelaldehyde. L-Noradrenaline + H2O + Oxygen <=> 3,4-Dihydroxymandelaldehyde + Ammonia + Hydrogen peroxide (R02532, EC 1.4.3.4). Catalysed by monoamine oxidase: CNBI0930.
L-Normetanephrine => 3-Methoxy-4-hydroxyphenylglycolaldehyde. L-Normetanephrine + H2O + Oxygen <=> 3-Methoxy-4-hydroxyphenylglycolaldehyde + Ammonia + Hydrogen peroxide (R04893, EC 1.4.3.4). Catalysed by monoamine oxidase: CNBI0930.
L-Adrenaline => 3,4-Dihydroxymandelaldehyde. L-Adrenaline + H2O + Oxygen <=> 3,4-Dihydroxymandelaldehyde + Methylamine + Hydrogen peroxide (R02919, EC 1.4.3.4). Catalysed by monoamine oxidase: CNBI0930.
L-Metanephrine => 3-Methoxy-4-hydroxyphenylglycolaldehyde. L-Metanephrine + H2O + Oxygen <=> 3-Methoxy-4-hydroxyphenylglycolaldehyde + Hydrogen peroxide + Methylamine (R04894, EC 1.4.3.4). Catalysed by monoamine oxidase: CNBI0930.
3,4-Dihydroxyphenylethyleneglycol <=> 3,4-Dihydroxymandelaldehyde. 3,4-Dihydroxyphenylethyleneglycol + NAD+ <=> 3,4-Dihydroxymandelaldehyde + NADH + H+ (R04880, EC 1.1.1.1). Catalysed by S-(hydroxymethyl)glutathione dehydrogenase / alcohol dehydrogenase: CNBM1570; alcohol dehydrogenase, propanol-preferring: CNBE0650, CNBG4180.
